Cell Envelope Biosynthesis in an organism or community that the file does not name
Subsystem of SRR9219833.asm1 (Gibbons-Lab/2021_microbiome_course_data), a genome-scale metabolic model of an organism or community that the file does not name. It holds 48 reactions and 24 genes.
The model file names no subsystems; reactions are grouped by the subsystem or pathway that their identifiers have in BiGG, VMH, KEGG or MetaCyc, so a group may be only a fragment of its pathway.

- 2 D-Alanine + ATP ⇌ ADP + D-Alanyl-D-alanine + H+ + Phosphate in the cytosol. D-alanine-D-alanine ligase (reversible) (EC 6.3.2.4), encoded by k141_39_219.
- D-Alanyl-D-alanine + ATP + UDP-N-acetylmuramoyl-L-alanyl-D-gamma-glutamyl-meso-2,6-diaminopimelate → ADP + H+ + Phosphate + UDP-N-acetylmuramoyl-L-alanyl-D-glutamyl-meso-2,6-diaminopimeloyl-D-alanyl-D-alanine in the cytosol. UDP-N-acetylmuramoyl-L-alanyl-D-glutamyl-meso-2,6-diaminopimeloyl-D-alanyl-D-alanine synthetase (EC 6.3.2.10), encoded by k141_30_133.
- Undecaprenyl phosphate + UDP-N-acetylmuramoyl-L-alanyl-D-glutamyl-meso-2,6-diaminopimeloyl-D-alanyl-D-alanine → Undecaprenyl-diphospho-N-acetylmuramoyl-L-alanyl-D-glutamyl-meso-2,6-diaminopimeloyl-D-alanyl-D-alanine + UMP in the cytosol. Phospho-N-acetylmuramoyl-pentapeptide-transferase (meso-2,6-diaminopimelate) (EC 2.7.8.13), encoded by k141_30_132.
- UDP-N-acetyl-D-glucosamine + Undecaprenyl-diphospho-N-acetylmuramoyl-L-alanyl-D-glutamyl-meso-2,6-diaminopimeloyl-D-alanyl-D-alanine → H+ + Undecaprenyl-diphospho-N-acetylmuramoyl-(N-acetylglucosamine)-L-ala-D-glu-meso-2,6-diaminopimeloyl-D-ala-D-ala + UDP in the cytosol. UDP-N-acetylglucosamine-N-acetylmuramyl-(pentapeptide)pyrophosphoryl-undecaprenol N-acetylglucosamine transferase (EC 2.4.1.227), encoded by k141_30_129.
- ATP [cytosol] + CoA [cytosol] + Decanoate (n-C10:0) [periplasm] + H+ [periplasm] → AMP [cytosol] + Decanoyl-CoA (n-C10:0CoA) [cytosol] + H+ [cytosol] + Diphosphate [cytosol]. Fatty-acid-CoA ligase (decanoate transport via vectoral Co-A coupling), encoded by k141_16_291 or k141_16_353.
- Decanoyl-CoA (n-C10:0CoA) + H2O → CoA + Decanoate (n-C10:0) + H+ in the cytosol. Fatty-acid-CoA thioesterase (decanoate) (EC 3.1.2.2), encoded by k141_39_457.
- ATP [cytosol] + CoA [cytosol] + Dodecanoate (n-C12:0) [periplasm] + H+ [periplasm] → AMP [cytosol] + Dodecanoyl-CoA (n-C12:0CoA) [cytosol] + H+ [cytosol] + Diphosphate [cytosol]. Fatty-acid-CoA ligase (dodecanoate transport via vectoral Co-A coupling), encoded by k141_16_291 or k141_16_353.
- Dodecanoyl-CoA (n-C12:0CoA) + H2O → CoA + Dodecanoate (n-C12:0) + H+ in the cytosol. Fatty-acid-CoA thioesterase (dodecanoate) (EC 3.1.2.2), encoded by k141_39_457.
- Acyl carrier protein + ATP + Dodecanoate (n-C12:0) → AMP + Dodecanoyl-ACP (n-C12:0ACP) + Diphosphate in the cytosol. Acyl-[acyl-carrier-protein] synthetase  (n-C12:0) (EC 6.2.1.), encoded by k141_43_98.
- Dodecanoyl-ACP (n-C12:0ACP) + H2O → Acyl carrier protein + Dodecanoate (n-C12:0) + H+ in the cytosol. Fatty-acyl-ACP hydrolase (EC 3.1.2.21), encoded by k141_39_290.
- Acyl carrier protein + ATP + Tetradecenoate (n-C14:1) → AMP + Diphosphate + Cis-tetradec-7-enoyl-[acyl-carrier protein] (n-C14:1) in the cytosol. Acyl-[acyl-carrier-protein] synthetase  (n-C14:1) (EC 6.2.1.20), encoded by k141_43_98.
- H2O + Cis-tetradec-7-enoyl-[acyl-carrier protein] (n-C14:1) → Acyl carrier protein + H+ + Tetradecenoate (n-C14:1) in the cytosol. Fatty-acyl-ACP hydrolase (EC 3.1.2.14), encoded by k141_39_290.
- Acyl carrier protein + ATP + Hexadecenoate (n-C16:1) → AMP + Cis-hexadec-9-enoyl-[acyl-carrier protein] (n-C16:1) + Diphosphate in the cytosol. Acyl-[acyl-carrier-protein] synthetase  (n-C16:1), encoded by k141_43_98.
- H2O + Cis-hexadec-9-enoyl-[acyl-carrier protein] (n-C16:1) → Acyl carrier protein + H+ + Hexadecenoate (n-C16:1) in the cytosol. Fatty-acyl-ACP hydrolase (EC 3.1.2.14), encoded by k141_39_290.
- Acyl carrier protein + ATP + Octanoate (n-C8:0) → AMP + Octanoyl-ACP (n-C8:0ACP) + Diphosphate in the cytosol. Acyl-[acyl-carrier-protein] synthetase  (n-C8:0) (EC 6.2.1.), encoded by k141_43_98.
- H2O + Octanoyl-ACP (n-C8:0ACP) → Acyl carrier protein + H+ + Octanoate (n-C8:0) in the cytosol. Fatty-acyl-ACP hydrolase (EC 3.1.2.21), no gene assigned.
- ATP [cytosol] + CoA [cytosol] + H+ [periplasm] + Tetradecanoate (n-C14:0) [periplasm] → AMP [cytosol] + H+ [cytosol] + Diphosphate [cytosol] + Tetradecanoyl-CoA (n-C14:0CoA) [cytosol]. Fatty-acid-CoA ligase (tetradecanoate transport via vectoral Co-A coupling), encoded by k141_16_291 or k141_16_353.
- H2O + Tetradecanoyl-CoA (n-C14:0CoA) → CoA + H+ + Tetradecanoate (n-C14:0) in the cytosol. Fatty-acid-CoA thioesterase (tetradecanoate) (EC 3.1.2.2), encoded by k141_39_457.
- ATP [cytosol] + CoA [cytosol] + H+ [periplasm] + Tetradecenoate (n-C14:1) [periplasm] → AMP [cytosol] + H+ [cytosol] + Diphosphate [cytosol] + Tetradecenoyl-CoA (n-C14:1CoA) [cytosol]. Fatty-acid-CoA ligase (tetradecenoate transport via vectoral Co-A coupling), encoded by k141_16_291 or k141_16_353.
- H2O + Tetradecenoyl-CoA (n-C14:1CoA) → CoA + H+ + Tetradecenoate (n-C14:1) in the cytosol. Fatty-acid-CoA thioesterase (tetradecenoate), encoded by k141_39_457.
- ATP [cytosol] + CoA [cytosol] + H+ [periplasm] + Hexadecanoate (n-C16:0) [periplasm] → AMP [cytosol] + H+ [cytosol] + Palmitoyl-CoA (n-C16:0CoA) [cytosol] + Diphosphate [cytosol]. Fatty-acid-CoA ligase (hexadecanoate transport via vectoral Co-A coupling), encoded by k141_16_291 or k141_16_353.
- H2O + Palmitoyl-CoA (n-C16:0CoA) → CoA + H+ + Hexadecanoate (n-C16:0) in the cytosol. Fatty-acid-CoA thioesterase (hexadecanoate) (EC 3.1.2.2, 3.1.2.22), encoded by k141_39_457.
- ATP [cytosol] + CoA [cytosol] + H+ [periplasm] + Hexadecenoate (n-C16:1) [periplasm] → AMP [cytosol] + H+ [cytosol] + Hexadecenoyl-CoA (n-C16:1CoA) [cytosol] + Diphosphate [cytosol]. Fatty-acid-CoA ligase (hexadecenoate transport via vectoral Co-A coupling), encoded by k141_16_291 or k141_16_353.
- H2O + Hexadecenoyl-CoA (n-C16:1CoA) → CoA + H+ + Hexadecenoate (n-C16:1) in the cytosol. Fatty-acid-CoA thioesterase (hexadecenoate), encoded by k141_39_457.
- ATP [cytosol] + CoA [cytosol] + H+ [periplasm] + Octadecanoate (n-C18:0) [periplasm] → AMP [cytosol] + H+ [cytosol] + Diphosphate [cytosol] + Stearoyl-CoA (n-C18:0CoA) [cytosol]. Fatty-acid-CoA ligase (octadecanoate transport via vectoral Co-A coupling), encoded by k141_16_291 or k141_16_353.
- H2O + Stearoyl-CoA (n-C18:0CoA) → CoA + H+ + Octadecanoate (n-C18:0) in the cytosol. Fatty-acid-CoA thioesterase (octadecanoate) (EC 3.1.2.2), encoded by k141_39_457.
- ATP [cytosol] + CoA [cytosol] + H+ [periplasm] + Octadecenoate (n-C18:1) [periplasm] → AMP [cytosol] + H+ [cytosol] + Octadecenoyl-CoA (n-C18:1CoA) [cytosol] + Diphosphate [cytosol]. Fatty-acid-CoA ligase (octadecenoate transport via vectoral Co-A coupling), encoded by k141_16_291 or k141_16_353.
- H2O + Octadecenoyl-CoA (n-C18:1CoA) → CoA + H+ + Octadecenoate (n-C18:1) in the cytosol. Fatty-acid-CoA thioesterase (octadecenoate), encoded by k141_39_457.
- ATP [cytosol] + CoA [cytosol] + H+ [periplasm] + Hexanoate (n-C6:0) [periplasm] → AMP [cytosol] + H+ [cytosol] + Hexanoyl-CoA (n-C6:0CoA) [cytosol] + Diphosphate [cytosol]. Fatty-acid-CoA ligase (hexanoate transport via vectoral Co-A coupling), encoded by k141_16_291 or k141_16_353.
- H2O + Hexanoyl-CoA (n-C6:0CoA) → CoA + H+ + Hexanoate (n-C6:0) in the cytosol. Fatty-acid-CoA thioesterase (hexanoate), encoded by k141_39_457.
- ATP [cytosol] + CoA [cytosol] + H+ [periplasm] + Octanoate (n-C8:0) [periplasm] → AMP [cytosol] + H+ [cytosol] + Octanoyl-CoA (n-C8:0CoA) [cytosol] + Diphosphate [cytosol]. Fatty-acid-CoA ligase (octanoate transport via vectoral Co-A coupling), encoded by k141_16_291 or k141_16_353.
- H2O + Octanoyl-CoA (n-C8:0CoA) → CoA + H+ + Octanoate (n-C8:0) in the cytosol. Fatty-acid-CoA thioesterase (octanoate), encoded by k141_39_457.
- Acetyl-CoA + D-Glucosamine 1-phosphate → N-Acetyl-D-glucosamine 1-phosphate + CoA + H+ in the cytosol. Glucosamine-1-phosphate N-acetyltransferase (EC 2.3.1.157, 2.3.1.4), encoded by k141_16_359.
- N-Acetyl-D-glucosamine 1-phosphate + H+ + UTP → Diphosphate + UDP-N-acetyl-D-glucosamine in the cytosol. UDP-N-acetylglucosamine diphosphorylase (EC 2.7.7.23), encoded by k141_16_359.
- Phosphoenolpyruvate + UDP-N-acetyl-D-glucosamine → Phosphate + UDP-N-acetyl-3-O-(1-carboxyvinyl)-D-glucosamine in the cytosol. UDP-N-acetylglucosamine 1-carboxyvinyltransferase (EC 2.5.1.7), encoded by k141_39_216.
- H+ + NADPH + UDP-N-acetyl-3-O-(1-carboxyvinyl)-D-glucosamine → NADP+ + UDP-N-acetylmuramate in the cytosol. UDP-N-acetylenolpyruvoylglucosamine reductase (EC 1.3.1.98), encoded by k141_39_329.
- L-Alanine + ATP + UDP-N-acetylmuramate → ADP + H+ + Phosphate + UDP-N-acetylmuramoyl-L-alanine in the cytosol. UDP-N-acetylmuramoyl-L-alanine synthetase (EC 6.3.2.8), encoded by k141_30_128 or k141_39_136.
- ATP + D-Glutamate + UDP-N-acetylmuramoyl-L-alanine → ADP + H+ + Phosphate + UDP-N-acetylmuramoyl-L-alanyl-D-glutamate in the cytosol. UDP-N-acetylmuramoyl-L-alanyl-D-glutamate synthetase (EC 6.3.2.9), encoded by k141_30_131.
- Meso-2,6-Diaminoheptanedioate + ATP + UDP-N-acetylmuramoyl-L-alanyl-D-glutamate → ADP + H+ + Phosphate + UDP-N-acetylmuramoyl-L-alanyl-D-gamma-glutamyl-meso-2,6-diaminopimelate in the cytosol. UDP-N-acetylmuramoyl-L-alanyl-D-glutamyl-meso-2,6-diaminopimelate synthetase (EC 6.3.2.13), encoded by k141_30_114 or k141_30_131 or k141_30_133.
- D-Glucose 1-phosphate + H+ + UTP → Diphosphate + UDPglucose in the cytosol. UTP-glucose-1-phosphate uridylyltransferase (irreversible) (EC 2.7.7.64, 2.7.7.9), encoded by k141_16_435 or k141_43_10.
- D-Fructose 6-phosphate + L-Glutamine → D-Glucosamine 6-phosphate + L-Glutamate in the cytosol. Glutamine-fructose-6-phosphate transaminase (EC 2.6.1.16), encoded by k141_39_523.
- D-Glucosamine 1-phosphate ⇌ D-Glucosamine 6-phosphate in the cytosol. Phosphoglucosamine mutase (EC 5.4.2.10), encoded by k141_38_3.
- D-Glutamate ⇌ L-Glutamate in the cytosol. Glutamate racemase (EC 5.1.1.3), encoded by k141_30_209.
- GDP + H+ + D-Mannose 1-phosphate → GDP-D-mannose + Phosphate in the cytosol. Mannose-1-phosphate guanylyltransferase (GDP) (EC 2.7.7.22), encoded by k141_16_283.
- GDP-D-mannose + H2O → GDP + H+ + D-Mannose in the cytosol. GDP-mannose mannosyl hydrolase, no gene assigned.
- H2O + 1D-myo-Inositol 1-phosphate → Myo-Inositol + Phosphate in the cytosol. Myo-inositol 1-phosphatase (EC 3.1.3.25), encoded by k141_16_94.
- H2O + Undecaprenyl diphosphate → H+ + Phosphate + Undecaprenyl phosphate in the cytosol. Undecaprenyl-diphosphatase, encoded by k141_16_421.
- H2O + Undecaprenyl diphosphate → H+ + Phosphate + Undecaprenyl phosphate in the extracellular space. Undecaprenyl-diphosphatase (periplasm), encoded by k141_16_421.

Genes: k141_43_98, k141_39_219, k141_39_290, k141_39_457, k141_16_291, k141_16_353, k141_16_359, k141_16_435, k141_43_10, k141_39_523, k141_30_209, k141_16_283, k141_16_94, k141_30_132, k141_38_3, k141_30_114, k141_30_131, k141_30_133, k141_39_216, k141_30_129, k141_30_128, k141_39_136, k141_39_329, k141_16_421